Pathway: Thiamine metabolism - Lactococcus lactis subsp. cremoris NZ9000
KEGG pathway lln00730
Organism: Lactococcus lactis subsp. cremoris NZ9000 (Prokaryotes > Bacteria > Bacilli > Lactococcus)
The steps and any description are KEGG's general ones. This genome's genes are matched to them by orthology.
Class: Metabolism > Metabolism of cofactors and vitamins

Thiamine salvage pathway, HMP/HET => TMP (module M00899, complete in this genome)
(1) 5-(2-Hydroxyethyl)-4-methylthiazole => 4-Methyl-5-(2-phosphooxyethyl)thiazole. ATP + 5-(2-Hydroxyethyl)-4-methylthiazole <=> ADP + 4-Methyl-5-(2-phosphooxyethyl)thiazole (R04448, EC 2.7.1.50). Catalysed by hydroxyethylthiazole kinase: LLNZ_06265.
(2) New starting compound: 4-Amino-5-hydroxymethyl-2-methylpyrimidine => 4-Amino-2-methyl-5-(phosphooxymethyl)pyrimidine. ATP + 4-Amino-5-hydroxymethyl-2-methylpyrimidine <=> ADP + 4-Amino-2-methyl-5-(phosphooxymethyl)pyrimidine (R03471, EC 2.7.1.49). Catalysed by hydroxymethylpyrimidine/phosphomethylpyrimidine kinase: LLNZ_06270.
(3) 4-Amino-2-methyl-5-(phosphooxymethyl)pyrimidine => 4-Amino-5-hydroxymethyl-2-methylpyrimidine diphosphate. ATP + 4-Amino-2-methyl-5-(phosphooxymethyl)pyrimidine <=> ADP + 4-Amino-5-hydroxymethyl-2-methylpyrimidine diphosphate (R04509, EC 2.7.4.7). Catalysed by hydroxymethylpyrimidine/phosphomethylpyrimidine kinase: LLNZ_06270.
(4) 4-Amino-5-hydroxymethyl-2-methylpyrimidine diphosphate + 4-Methyl-5-(2-phosphooxyethyl)thiazole => Thiamin monophosphate. 4-Amino-5-hydroxymethyl-2-methylpyrimidine diphosphate + 4-Methyl-5-(2-phosphooxyethyl)thiazole <=> Diphosphate + Thiamin monophosphate (R03223, EC 2.5.1.3). Catalysed by thiamine-phosphate pyrophosphorylase: LLNZ_06275.

Further reactions
  Adenylyl-[sulfur-carrier protein] => Thiocarboxy-[sulfur-carrier protein]. [Enzyme]-S-sulfanylcysteine + Adenylyl-[sulfur-carrier protein] + Reduced acceptor <=> AMP + Thiocarboxy-[sulfur-carrier protein] + [Enzyme]-cysteine + Acceptor (R07461, EC 2.8.1.4). Catalysed by tRNA uracil 4-sulfurtransferase: LLNZ_02060.
  4-Amino-5-hydroxymethyl-2-methylpyrimidine diphosphate + 2-(2-Carboxy-4-methylthiazol-5-yl)ethyl phosphate => Thiamin monophosphate. 4-Amino-5-hydroxymethyl-2-methylpyrimidine diphosphate + 2-(2-Carboxy-4-methylthiazol-5-yl)ethyl phosphate <=> Thiamin monophosphate + Diphosphate + CO2 (R10712, EC 2.5.1.3). Catalysed by thiamine-phosphate pyrophosphorylase: LLNZ_06275.
  Thiamin monophosphate => Thiamine. Thiamin monophosphate + H2O <=> Thiamine + Orthophosphate (R02135, EC 3.1.3.100). Catalysed by ribosome biogenesis GTPase / thiamine phosphate phosphatase: LLNZ_11320.
  Thiamine => Thiamin diphosphate. ATP + Thiamine <=> AMP + Thiamin diphosphate (R00619, EC 2.7.6.2). Catalysed by thiamine pyrophosphokinase: LLNZ_10375.
  Thiamin diphosphate => Thiamin monophosphate. Thiamin diphosphate + H2O <=> Thiamin monophosphate + Orthophosphate (R00615, EC 3.6.1.-). Catalysed by ribosome biogenesis GTPase / thiamine phosphate phosphatase: LLNZ_11320.
  Thiamin diphosphate => Thiamin triphosphate. Thiamin diphosphate + ADP <=> Thiamin triphosphate + AMP (R11319, EC 2.7.4.3). Catalysed by adenylate kinase: adk (LLNZ_12195).
  Thiamine => 4-Amino-5-hydroxymethyl-2-methylpyrimidine + 5-(2-Hydroxyethyl)-4-methylthiazole. Thiamine + H2O <=> 4-Amino-5-hydroxymethyl-2-methylpyrimidine + 5-(2-Hydroxyethyl)-4-methylthiazole + H+ (R02133, EC 3.5.99.2). Catalysed by thiaminase (transcriptional activator TenA): LLNZ_10110.
  4-Amino-5-aminomethyl-2-methylpyrimidine => 4-Amino-5-hydroxymethyl-2-methylpyrimidine. 4-Amino-5-aminomethyl-2-methylpyrimidine + H2O <=> 4-Amino-5-hydroxymethyl-2-methylpyrimidine + Ammonia (R09993, EC 3.5.99.2). Catalysed by thiaminase (transcriptional activator TenA): LLNZ_10110.
  D-Glyceraldehyde 3-phosphate + Pyruvate => 1-Deoxy-D-xylulose 5-phosphate. Pyruvate + D-Glyceraldehyde 3-phosphate <=> 1-Deoxy-D-xylulose 5-phosphate + CO2 (R05636, EC 2.2.1.7). Catalysed by 1-deoxy-D-xylulose-5-phosphate synthase: LLNZ_03900.
  [Enzyme]-cysteine + L-Cysteine => [Enzyme]-S-sulfanylcysteine. [Enzyme]-cysteine + L-Cysteine <=> [Enzyme]-S-sulfanylcysteine + L-Alanine (R07460, EC 2.8.1.7). Catalysed by cysteine desulfurase: LLNZ_10550, LLNZ_02610.

Modules complete in this genome
  Thiamine salvage pathway, HMP/HET => TMP (M00899)
